Photobacterium_profundum_SS9_SEED_model (yw595/SEED): MLST
Organism: Photobacterium profundum SS9
5 reactions and 6 genes.

reaction | equation | compartment | EC | gene rule | PMID
rxn00173: Acetyl-CoA:orthophosphate acetyltransferase | Phosphate + Acetyl-CoA + H+ <-> CoA + Acetylphosphate | cytosol | 2.3.1.8 | peg.5065 | -
rxn01509: ATP:(d)GMP phosphotransferase | ATP + dGMP <-> ADP + dGDP | cytosol | 2.7.4.8 | peg.2413 | -
rxn00239: ATP:(d)GMP phosphotransferase | ATP + GMP <-> ADP + GDP | cytosol | 2.7.4.8 | peg.2413 | -
rxn00747: D-Glyceraldehyde-3-phosphate ketol-isomerase | Glyceraldehyde3-phosphate <-> Glycerone-phosphate | cytosol | 5.3.1.1 | peg.2458 | -
rxn00114: ATP:carbamate phosphotransferase | ATP + CO2 + NH3 <-> ADP + H+ + Carbamoylphosphate | cytosol | 2.7.2.2 | (peg.1905) or (peg.2042) or (peg.2705) | -

Genes: peg.5065, peg.2413, peg.2458, peg.1905, peg.2042, peg.2705